One subsystem of E_coli_iJO1366_cytosolic_SCC (ankueken/SCC), a genome-scale metabolic model of Escherichia coli str. K-12 substr. MG1655: 15 reactions and 10 genes.

- 2 Undecaprenyl-diphospho-N-acetylmuramoyl-(N-acetylglucosamine)-L-ala-D-glu-meso-2,6-diaminopimeloyl-D-ala-D-ala [cytosol] => 2 H+ [cytosol] + 2 Undecaprenyl diphosphate [cytosol] + two linked disacharide pentapeptide murein units (uncrosslinked, middle of chain) [periplasm]. murein polymerizing transglycosylase, encoded by (mrcA and murJ) or (mrcB and murJ) or (murJ and pbpC).
- two linked disacharide pentapeptide murein units (uncrosslinked, middle of chain) => D-Alanine + two disacharide linked murein units, pentapeptide crosslinked tetrapeptide (A2pm->D-ala) (middle of chain) in the periplasm. murein crosslinking transpeptidase 1A:(A2pm->D-ala) (periplasm), encoded by ftsI or mrdA or mrcB or mrcA.
- H2O + two disacharide linked murein units, pentapeptide crosslinked tetrapeptide (A2pm->D-ala) (middle of chain) => D-Alanine + two disacharide linked murein units, tetrapeptide corsslinked tetrapeptide (A2pm->D-ala) (middle of chain) in the periplasm. murein D,D-carboxypeptidase (murein5px4p) (periplasm) (EC 3.4.16.4), encoded by dacA or dacB or dacC or dacD.
- H2O + two disacharide linked murein units, pentapeptide crosslinked tetrapeptide (A2pm->D-ala) (middle of chain) => D-Alanyl-D-alanine + two disacharide linked murein units, tripeptide crosslinked tetrapeptide (A2pm->D-ala) (middle of chain) in the periplasm. murein L,D-carboxypeptidase (murein5px4p) (periplasm) (EC 3.4.17.13), no gene assigned.
- two linked disacharide pentapeptide murein units (uncrosslinked, middle of chain) => D-Alanyl-D-alanine + two disacharide linked murein units, pentapeptide corsslinked tripeptide (A2pm->A2pm) (middle of chain) in the periplasm. murein crosslinking transpeptidase 1B:(A2pm->A2pm) (periplasm), encoded by mrcB or mrcA.
- H2O + two disacharide linked murein units, pentapeptide corsslinked tripeptide (A2pm->A2pm) (middle of chain) => D-Alanyl-D-alanine + two disacharide linked murein units, tripeptide crosslinked tripeptide (A2pm->A2pm) (middle of chain) in the periplasm. murein L,D-carboxypeptidase (murein5px3p) (periplasm) (EC 3.4.17.13), no gene assigned.
- H2O + two linked disacharide pentapeptide murein units (uncrosslinked, middle of chain) => D-Alanine + two linked disacharide pentapeptide and tetrapeptide murein units (uncrosslinked, middle of chain) in the periplasm. murein D,D-carboxypeptidase (murein5p5p) (periplasm) (EC 3.4.16.4), encoded by dacA or dacB or dacC or dacD.
- H2O + two linked disacharide pentapeptide and tetrapeptide murein units (uncrosslinked, middle of chain) => D-Alanine + two linked disacharide tetrapeptide murein units (uncrosslinked, middle of chain) in the periplasm. murein D,D-carboxypeptidase (murein5p4p) (periplasm) (EC 3.4.16.4), encoded by dacA or dacB or dacC or dacD.
- H2O + two linked disacharide tetrapeptide murein units (uncrosslinked, middle of chain) => D-Alanine + two linked disacharide tetrapeptide and tripeptide murein units (uncrosslinked, middle of chain) in the periplasm. murein L,D-carboxypeptidase (murein4p4p) (periplasm) (EC 3.4.17.13), no gene assigned.
- H2O + two linked disacharide tetrapeptide and tripeptide murein units (uncrosslinked, middle of chain) => D-Alanine + two linked disacharide tripeptide murein units (uncrosslinked, middle of chain) in the periplasm. murein L,D-carboxypeptidase (murein4p3p) (periplasm) (EC 3.4.17.13), no gene assigned.
- H2O + two linked disacharide pentapeptide murein units (uncrosslinked, middle of chain) => D-Alanyl-D-alanine + two linked disacharide pentapeptide and tripeptide murein units (uncrosslinked, middle of chain) in the periplasm. murein L,D-carboxypeptidase (murein5p5p) (periplasm) (EC 3.4.17.13), no gene assigned.
- H2O + two linked disacharide pentapeptide and tripeptide murein units (uncrosslinked, middle of chain) => D-Alanine + two linked disacharide tetrapeptide and tripeptide murein units (uncrosslinked, middle of chain) in the periplasm. murein D,D-carboxypeptidase (murein5p3p) (periplasm) (EC 3.4.16.4), encoded by dacA or dacB or dacC or dacD.
- Undecaprenyl-diphospho-N-acetylmuramoyl-(N-acetylglucosamine)-L-ala-D-glu-meso-2,6-diaminopimeloyl-D-ala-D-ala [cytosol] + two linked disacharide pentapeptide murein units (uncrosslinked, middle of chain) [periplasm] => H+ [cytosol] + Undecaprenyl diphosphate [cytosol] + three linked disacharide pentapeptide murein units (uncrosslinked, middle of chain) [periplasm]. murein polymerizing transglycosylase 2 (three linked units), encoded by (mrcA and murJ) or (mrcB and murJ) or (murJ and pbpC).
- three linked disacharide pentapeptide murein units (uncrosslinked, middle of chain) => 2 D-Alanine + three disacharide linked murein units (pentapeptide crosslinked tetrapeptide (A2pm->D-ala) tetrapeptide corsslinked tetrapeptide (A2pm->D-ala)) (middle of chain) in the periplasm. murein crosslinking transpeptidase 1A:(A2pm->D-ala) (periplasm), encoded by ftsI or mrdA or mrcA or mrcB.
- H2O + three disacharide linked murein units (pentapeptide crosslinked tetrapeptide (A2pm->D-ala) tetrapeptide corsslinked tetrapeptide (A2pm->D-ala)) (middle of chain) => D-Alanine + three disacharide linked murein units (tetrapeptide crosslinked tetrapeptide (A2pm->D-ala) & tetrapeptide corsslinked tetrapeptide (A2pm->D-ala)) (middle of chain) in the periplasm. murein D,D-carboxypeptidase (murein5px4px4p) (periplasm) (EC 3.4.16.4), encoded by dacA or dacB or dacC or dacD.

Subsystem: Murein Biosynthesis